Path2Models BMID000000140245: Methane metabolism
Organism: Mycobacterium rhodesiae (strain NBB3)
36 reactions and 88 genes.
The model assigns no subsystems; reactions are grouped by the KEGG pathway of their KEGG reaction, so a group may be only a fragment of its pathway. Arrows are two-way because the pipeline did not curate directions.

1. D-fructose-1,6-bisphosphate D-glyceraldehyde-3-phosphate-lyase (glycerone-phosphate-forming) (MNXR2184_i), EC 4.1.2.13
   D-fructofuranose 1,6-bisphosphate(4-) <=> D-glyceraldehyde 3-phosphate + glycerone phosphate  (intracellular)
   Genes: MycrhN_1317 or MycrhN_4628 or MetaCyc_GI37_1315_MONOMER or MetaCyc_GI37_4621_MONOMER
   KEGG R01068, R01070

2. ATP:D-fructose-6-phosphate 1-phosphotransferase (MNXR39694_i), EC 2.7.1.11
   H(+) + D-fructofuranose 1,6-bisphosphate(4-) + ADP <=> ATP + beta-D-fructofuranose 6-phosphate(2-)  (intracellular)
   Genes: MycrhN_0035 or MycrhN_5934 or MycrhN_3539 or MetaCyc_GI37_5927_MONOMER
   KEGG R00756, R04779

3. D-Fructose-1,6-bisphosphate 1-phosphohydrolase (MNXR39683_i), EC 3.1.3.11
   H2O + D-fructofuranose 1,6-bisphosphate(4-) <=> beta-D-fructofuranose 6-phosphate(2-) + phosphate  (intracellular)
   Genes: MycrhN_3539 or MycrhN_0035 or MycrhN_5934 or MetaCyc_GI37_3532_MONOMER or MetaCyc_GI37_5210_MONOMER or MetaCyc_GI37_5555_MONOMER
   KEGG R00762, R04780

4. (S)-malate:NAD+ oxidoreductase (MNXR3464_i), EC 1.1.1.299, 1.1.1.37, 1.1.1.38
   H(+) + NADH(2-) + oxaloacetate <=> NAD(+) + (S)-malate  (intracellular)
   Genes: MycrhN_3713
   KEGG R00342

5. (S)-Malate:CoA ligase (ADP-forming) (MNXR9750_i), EC 6.2.1.9
   CoA + ATP + (S)-malate <=> (S)-malyl-CoA + ADP + phosphate  (intracellular)
   Genes: MetaCyc_GI37_3308_MONOMER
   KEGG R01256

6. (3S)-3-carboxy-3-hydroxypropanoyl-CoA glyoxylate-lyase (acetyl-CoA-forming) (MNXR7109_i), EC 4.1.3.24
   acetyl-CoA(4-) + glyoxylate <=> (S)-malyl-CoA  (intracellular)
   Genes: MetaCyc_GI37_5805_MONOMER
   KEGG R00473

7. 3-Phospho-D-glycerate:NAD+ 2-oxidoreductase (MNXR4184_i), EC 1.1.1.95
   H(+) + NADH(2-) + 3-phospho-hydroxypyruvate <=> 3-phospho-D-glycerate + NAD(+)  (intracellular)
   Genes: MycrhN_0662 or MycrhN_5919 or MycrhN_6178 or MetaCyc_GI37_5912_MONOMER
   KEGG R01513

8. 2-Phospho-D-glycerate 2,3-phosphomutase (MNXR4195_i), EC 5.4.2.1, 5.4.2.4
   3-phospho-D-glycerate <=> 2-phospho-D-glycerate  (intracellular)
   Genes: MycrhN_0357 or MycrhN_1121 or MycrhN_1921 or MycrhN_1993 or MycrhN_4232 or MycrhN_4456 or MetaCyc_GI37_1120_MONOMER
   KEGG R01518

9. 2-phospho-D-glycerate hydro-lyase (phosphoenolpyruvate-forming) (MNXR1898_i), EC 4.2.1.11
   H2O + phosphoenolpyruvate <=> 2-phospho-D-glycerate  (intracellular)
   Genes: MycrhN_3423 or MetaCyc_GI37_3416_MONOMER
   KEGG R00658

10. ATP:(R)-glycerate 2-phosphotransferase (MNXR2757_i), EC 2.7.1.165, 2.7.1.31
   H(+) + 2-phospho-D-glycerate + ADP <=> D-glycerate + ATP  (intracellular)
   Genes: MetaCyc_GI37_5767_MONOMER
   KEGG R08572

11. S-(hydroxymethyl)glutathione dehydrogenase (MNXR2062_i), EC 1.-.-.-, 1.1.1.284
   H(+) + NADH(2-) + S-formylglutathionate(1-) <=> S-(hydroxymethyl)glutathione(1-) + NAD(+)  (intracellular)
   Genes: MycrhN_0370 or MycrhN_2270 or MycrhN_2407 or MycrhN_3021 or MycrhN_5150
   KEGG R06983

12. S-(hydroxymethyl)glutathione synthase (MNXR2064_i), EC 4.4.1.22
   formaldehyde + glutathione <=> S-(hydroxymethyl)glutathione(1-)  (intracellular)
   KEGG R06982

13. Methane,NADH:oxygen oxidoreductase (hydroxylating) (MNXR6057_i), EC 1.14.13.25
   H(+) + NADH(2-) + dioxygen + methane <=> methanol + H2O + NAD(+)  (intracellular)
   Genes: MycrhN_2951 or MycrhN_2953 or MycrhN_3049 or MycrhN_3050 or MycrhN_3051 or MycrhN_3052 or MycrhN_3053 or MycrhN_3054
   KEGG R01142

14. methanol:NAD+ oxidoreductase (MNXR640_i), EC 1.1.1.244
   H(+) + NADH(2-) + formaldehyde <=> methanol + NAD(+)  (intracellular)
   Genes: MycrhN_0198 or MycrhN_1768 or MycrhN_2091 or MycrhN_2095 or MycrhN_4976
   KEGG R00605

15. Methanol:oxygen oxidereductase (MNXR10335_i), EC 1.1.3.13
   hydrogen peroxide + formaldehyde <=> methanol + dioxygen  (intracellular)
   Genes: MycrhN_0198 or MycrhN_1768 or MycrhN_2091 or MycrhN_2095 or MycrhN_4976
   KEGG R00608

16. methanol:ferricytochrome-c oxidoreductase (MNXR14745_i), EC 1.1.2.7
   2 H(+) + 2 ferrocytochrome c + formaldehyde <=> methanol + 2 ferricytochrome c  (intracellular)
   Genes: MycrhN_0198 or MycrhN_1768 or MycrhN_2091 or MycrhN_2095 or MycrhN_4976
   KEGG R01146

17. methane,quinol:oxygen oxidoreductase (MNXR37529_i), EC 1.14.18.3
   dioxygen + a quinol + methane <=> methanol + H2O + a quinone  (intracellular)
   Genes: MetaCyc_GI37_3033_MONOMER
   KEGG R09518

18. 3-Phosphoserine:2-oxoglutarate aminotransferase (MNXR32268_i), EC 2.6.1.52
   2-oxoglutarate + O-phospho-L-serine <=> 3-phospho-hydroxypyruvate + L-glutamate  (intracellular)
   Genes: MycrhN_2645 or MetaCyc_GI37_2639_MONOMER
   KEGG R04173

19. L-glutamate:coenzyme F420-0 ligase (GDP-forming) (MNXR55556_i), EC 6.3.2.31
   H(+) + F420-0(2-) + GTP + L-glutamate <=> H(+) + coenzyme F420-1(3-) + GDP(2-) + phosphate  (intracellular)
   Genes: MycrhN_0423
   KEGG R09399

20. L-glutamate:coenzyme F420-1 ligase (GDP-forming) (MNXR55557_i), EC 6.3.2.34
   H(+) + coenzyme F420-1(3-) + GTP + L-glutamate <=> H(+) + GDP(2-) + coenzyme gamma-F420-2(4-) + phosphate  (intracellular)
   Genes: MycrhN_0423
   KEGG R09400

21. O-phospho-L-serine phosphohydrolase (MNXR4486_i), EC 3.1.3.2, 3.1.3.26, 3.1.3.3, 3.1.3.8
   H2O + O-phospho-L-serine <=> L-serine + phosphate  (intracellular)
   Genes: MycrhN_5973 or MetaCyc_GI37_3540_MONOMER or MetaCyc_GI37_5966_MONOMER
   KEGG R00582

22. 5,10-Methylenetetrahydrofolate:glycine hydroxymethyltransferase (MNXR2619_i), EC 2.1.2.1
   (6R)-5,10-methylenetetrahydrofolate + H2O + glycine <=> L-serine + (6S)-5,6,7,8-tetrahydrofolate  (intracellular)
   Genes: MycrhN_3533 or MycrhN_4497 or MetaCyc_GI37_2034_MONOMER or MetaCyc_GI37_3526_MONOMER
   KEGG R00945

23. 5,10-methylenetetrahydromethanopterin:glycine hydroxymethyltransferase (MNXR18595_i), EC 2.1.2.-, 2.1.2.1
   H2O + glycine + 5,10-methylenetetrahydromethanopterin(3-) <=> L-serine + 5,6,7,8-tetrahydromethanopterin(3-)  (intracellular)
   Genes: MycrhN_3533
   KEGG R09099

24. carbon monoxide dehydrogenase/acetyl-CoA synthase (CODH/ACS) (MNXR18594_i), EC 1.2.7.4, 1.2.99.2, 2.1.1.245, 2.3.1.-, 2.3.1.169
   H(+) + acetyl-CoA(4-) + 5,6,7,8-tetrahydromethanopterin(3-) <=> CoA + 5-methyl-5,6,7,8-tetrahydromethanopterin + carbon monoxide(1+)  (intracellular)
   Genes: MycrhN_0072 or MycrhN_2355 or MycrhN_2356
   KEGG R09096

25. carbon-monoxide,water:ferredoxin oxidoreductase (MNXR8397_i), EC 1.2.7.4
   CO(2) + reduced ferredoxin <=> oxidized ferredoxin + H2O + carbon monoxide(1+)  (intracellular)
   Genes: MycrhN_0072 or MycrhN_2355 or MycrhN_2356
   KEGG R07157

26. pyruvate:ferredoxin 2-oxidoreductase (CoA-acetylating) (MNXR56605_i), EC 1.2.7.-, 1.2.7.1
   H(+) + CO(2) + reduced ferredoxin + acetyl-CoA(4-) <=> CoA + oxidized ferredoxin + pyruvate  (intracellular)
   Genes: MycrhN_0477 or MycrhN_1181 or MycrhN_4096 or MycrhN_4097 or MycrhN_4098 or MycrhN_4439 or MycrhN_4742 or MycrhN_4743 or MycrhN_0030
   KEGG R01196

27. ATP:pyruvate,water phosphotransferase (MNXR4414_i), EC 2.7.9.2
   H2O + pyruvate + ATP <=> 2 H(+) + AMP + phosphoenolpyruvate + phosphate  (intracellular)
   Genes: MycrhN_0028 or MycrhN_4579 or MetaCyc_GI37_28_MONOMER
   KEGG R00199

28. phosphate:oxaloacetate carboxy-lyase (adding phosphate;phosphoenolpyruvate-forming) (MNXR4381_i), EC 4.1.1.31
   H(+) + oxaloacetate + phosphate <=> CO(2) + H2O + phosphoenolpyruvate  (intracellular)
   Genes: MycrhN_5330 or MycrhN_1529
   KEGG R00345

29. (2R)-O-phospho-3-sulfolactate sulfo-lyase (MNXR4482_i), EC 4.4.1.19
   (2R)-2-O-phosphonato-3-sulfonatolactate(4-) <=> phosphoenolpyruvate + HSO(3)(-)  (intracellular)
   Genes: MycrhN_2934
   KEGG R07476

30. L-Serine:glyoxylate aminotransferase (MNXR5465_i), EC 2.6.1.45
   L-serine + glyoxylate <=> glycine + 3-hydroxypyruvate  (intracellular)
   Genes: MycrhN_3533
   KEGG R00588

31. acetyl-CoA:phosphate acetyltransferase (MNXR4502_i), EC 2.3.1.8
   CoA + acetyl phosphate(2-) <=> acetyl-CoA(4-) + phosphate  (intracellular)
   Genes: MycrhN_1270 or MetaCyc_GI37_1268_MONOMER
   KEGG R00230

32. Acetate:CoA ligase (AMP-forming) (MNXR453_i), EC 6.2.1.1
   diphosphate(3-) + AMP + acetyl-CoA(4-) <=> CoA + acetate + ATP  (intracellular)
   Genes: MycrhN_2146 or MycrhN_3074 or MetaCyc_GI37_2143_MONOMER or MetaCyc_GI37_3067_MONOMER
   KEGG R00235

33. ATP:acetate phosphotransferase (MNXR390_i), EC 2.7.2.1, 2.7.2.15
   acetyl phosphate(2-) + ADP <=> acetate + ATP  (intracellular)
   Genes: MycrhN_1269 or MetaCyc_GI37_1267_MONOMER
   KEGG R00315

34. (2S)-lactyl-2-diphospho-5'-guanosine:7,8-didemethyl-8-hydroxy-5-deazariboflavin lactylphosphotransferase (MNXR3262_i), EC 2.7.8.28
   H(+) + GMP(3-) + F420-0(2-) <=> 7,8-didemethyl-8-hydroxy-5-deazariboflavin + L-lactyl-2-diphospho-5'-guanosine  (intracellular)
   Genes: MycrhN_0422 or MetaCyc_GI37_421_MONOMER
   KEGG R09398

35. 4-hydroxyphenylpyruvate:5-amino-6-(D-ribitylamino)uracil 4-hydroxybenzyltransferase (MNXR9048_i), EC 2.5.1.77
   3 H(+) + NH4(+) + 7,8-didemethyl-8-hydroxy-5-deazariboflavin + oxalate(2-) + 2 5'-deoxyadenosine + 2 L-methionine zwitterion <=> H(+) + 3-(4-hydroxyphenyl)pyruvate + 2 S-adenosyl-L-methionine + H2O + 5-amino-6-(D-ribitylamino)uracil  (intracellular)
   Genes: MetaCyc_GI37_3638_MONOMER
   KEGG R09396

36. GTP:2-phospho-L-lactate guanylyltransferase (MNXR3325_i), EC 2.7.7.68
   H(+) + (2S)-2-phospholactate + GTP <=> diphosphate(3-) + L-lactyl-2-diphospho-5'-guanosine  (intracellular)
   Genes: MycrhN_5891 or MetaCyc_GI37_5884_MONOMER
   KEGG R09397